Purine metabolism in Carnobacterium maltaromaticum
Subsystem of Carnobacterium_maltaromaticum_S44_bc39_testmultiplegenomes (TheMEMOLab/SalmonMicrobialGenomeAtlas_SMGA), a genome-scale metabolic model of Carnobacterium maltaromaticum. It holds 75 reactions and 72 genes.
The model file names no subsystems; reactions are grouped by the subsystem or pathway that their identifiers have in BiGG, VMH, KEGG or MetaCyc, so a group may be only a fragment of its pathway.

1. ATP diphosphohydrolase diphosphate forming, EC 3.6.1.8
   ATP + H2O → 2 H+ + Diphosphate + AMP  (cytosol)
   Genes: Carnobacterium_maltaromaticum_S44_bc39__testmultiplegenomes.RAST.CDS.584

2. ATP diphosphate lyase cyclizing 3 5 cyclic AMP forming, EC 4.6.1.1
   ATP → H+ + Diphosphate + CAMP  (cytosol)
   Genes: Carnobacterium_maltaromaticum_S44_bc39__testmultiplegenomes.RAST.CDS.2741

3. ATP AMP phosphotransferase, EC 2.7.4.3
   ATP + H+ + AMP ⇌ 2 ADP  (cytosol)
   Genes: Carnobacterium_maltaromaticum_S44_bc39__testmultiplegenomes.RAST.CDS.3981

4. ATP carbamate phosphotransferase, EC 2.7.2.2
   ATP + CO2 + Ammonium ⇌ ADP + 2 H+ + Carbamoyl phosphate  (cytosol)
   Genes: Carnobacterium_maltaromaticum_S44_bc39__testmultiplegenomes.RAST.CDS.2015 or Carnobacterium_maltaromaticum_S44_bc39__testmultiplegenomes.RAST.CDS.2014 or Carnobacterium_maltaromaticum_S44_bc39__testmultiplegenomes.RAST.CDS.339

5. Adenosine 5 monophosphate phosphohydrolase, EC 3.1.3.5
   H2O + AMP → Phosphate + Adenosine  (cytosol)
   Genes: Carnobacterium_maltaromaticum_S44_bc39__testmultiplegenomes.RAST.CDS.4131 or Carnobacterium_maltaromaticum_S44_bc39__testmultiplegenomes.RAST.CDS.230 or Carnobacterium_maltaromaticum_S44_bc39__testmultiplegenomes.RAST.CDS.4132 or Carnobacterium_maltaromaticum_S44_bc39__testmultiplegenomes.RAST.CDS.231

6. Adenosine ribohydrolase, EC 3.2.2.1, 3.2.2.7, 3.2.2.8
   H2O + Adenosine ⇌ Adenine + D-Ribose  (cytosol)
   Genes: Carnobacterium_maltaromaticum_S44_bc39__testmultiplegenomes.RAST.CDS.1528

7. AMP diphosphate phospho D ribosyltransferase, EC 2.4.2.7, 2.4.2.8
   5-Phospho-alpha-D-ribose 1-diphosphate + Adenine → H+ + Diphosphate + AMP  (cytosol)
   Genes: Carnobacterium_maltaromaticum_S44_bc39__testmultiplegenomes.RAST.CDS.2283

8. Adenine aminohydrolase, EC 3.5.4.2
   H2O + H+ + Adenine → Ammonium + Hypoxanthine  (cytosol)
   Genes: Carnobacterium_maltaromaticum_S44_bc39__testmultiplegenomes.RAST.CDS.4088

9. IMP diphosphate phospho D ribosyltransferase, EC 2.4.2.8
   5-Phospho-alpha-D-ribose 1-diphosphate + Hypoxanthine → H+ + Diphosphate + IMP  (cytosol)
   Genes: Carnobacterium_maltaromaticum_S44_bc39__testmultiplegenomes.RAST.CDS.589 or Carnobacterium_maltaromaticum_S44_bc39__testmultiplegenomes.RAST.CDS.76 or Carnobacterium_maltaromaticum_S44_bc39__testmultiplegenomes.RAST.CDS.590

10. Inosine 5 monophosphate phosphohydrolase, EC 3.1.3.5, 3.1.3.99
   H2O + IMP → Phosphate + Inosine  (cytosol)
   Genes: Carnobacterium_maltaromaticum_S44_bc39__testmultiplegenomes.RAST.CDS.4131 or Carnobacterium_maltaromaticum_S44_bc39__testmultiplegenomes.RAST.CDS.230 or Carnobacterium_maltaromaticum_S44_bc39__testmultiplegenomes.RAST.CDS.4132 or Carnobacterium_maltaromaticum_S44_bc39__testmultiplegenomes.RAST.CDS.231

11. Inosine ribohydrolase, EC 3.2.2.1, 3.2.2.2, 3.2.2.8
   H2O + Inosine ⇌ D-Ribose + Hypoxanthine  (cytosol)
   Genes: Carnobacterium_maltaromaticum_S44_bc39__testmultiplegenomes.RAST.CDS.1528

12. inosine phosphate alpha D ribosyltransferase, EC 2.4.2.1, 2.4.2.15
   Phosphate + Inosine ⇌ Alpha-D-Ribose 1-phosphate + Hypoxanthine  (cytosol)
   Genes: Carnobacterium_maltaromaticum_S44_bc39__testmultiplegenomes.RAST.CDS.1880 or Carnobacterium_maltaromaticum_S44_bc39__testmultiplegenomes.RAST.CDS.3215 or Carnobacterium_maltaromaticum_S44_bc39__testmultiplegenomes.RAST.CDS.1796

13. Deoxyinosine orthophosphate ribosyltransferase, EC 2.4.2.1, 2.4.2.4
   Phosphate + Deoxyinosine ⇌ Hypoxanthine + 2-Deoxy-D-ribose 1-phosphate  (cytosol)
   Genes: Carnobacterium_maltaromaticum_S44_bc39__testmultiplegenomes.RAST.CDS.1880 or Carnobacterium_maltaromaticum_S44_bc39__testmultiplegenomes.RAST.CDS.1796 or Carnobacterium_maltaromaticum_S44_bc39__testmultiplegenomes.RAST.CDS.3215

14. Deoxyguanosine orthophosphate ribosyltransferase, EC 2.4.2.1, 2.4.2.4
   Phosphate + Deoxyguanosine ⇌ Guanine + 2-Deoxy-D-ribose 1-phosphate  (cytosol)
   Genes: Carnobacterium_maltaromaticum_S44_bc39__testmultiplegenomes.RAST.CDS.1796 or Carnobacterium_maltaromaticum_S44_bc39__testmultiplegenomes.RAST.CDS.3215 or Carnobacterium_maltaromaticum_S44_bc39__testmultiplegenomes.RAST.CDS.1880

15. Deoxyadenosine orthophosphate ribosyltransferase, EC 2.4.2.1
   Phosphate + Deoxyadenosine ⇌ Adenine + 2-Deoxy-D-ribose 1-phosphate  (cytosol)
   Genes: Carnobacterium_maltaromaticum_S44_bc39__testmultiplegenomes.RAST.CDS.1796 or Carnobacterium_maltaromaticum_S44_bc39__testmultiplegenomes.RAST.CDS.3215 or Carnobacterium_maltaromaticum_S44_bc39__testmultiplegenomes.RAST.CDS.1880

16. Adenosine phosphate alpha D ribosyltransferase, EC 2.4.2.1
   Phosphate + Adenosine ⇌ Adenine + Alpha-D-Ribose 1-phosphate  (cytosol)
   Genes: Carnobacterium_maltaromaticum_S44_bc39__testmultiplegenomes.RAST.CDS.3215 or Carnobacterium_maltaromaticum_S44_bc39__testmultiplegenomes.RAST.CDS.1796 or Carnobacterium_maltaromaticum_S44_bc39__testmultiplegenomes.RAST.CDS.1880

17. guanosine phosphate alpha D ribosyltransferase, EC 2.4.2.1, 2.4.2.15
   Phosphate + Guanosine ⇌ Alpha-D-Ribose 1-phosphate + Guanine  (cytosol)
   Genes: Carnobacterium_maltaromaticum_S44_bc39__testmultiplegenomes.RAST.CDS.1880 or Carnobacterium_maltaromaticum_S44_bc39__testmultiplegenomes.RAST.CDS.1796 or Carnobacterium_maltaromaticum_S44_bc39__testmultiplegenomes.RAST.CDS.3215

18. GMP diphosphate 5 phospho alpha D ribosyltransferase, EC 2.4.2.22, 2.4.2.7, 2.4.2.8
   5-Phospho-alpha-D-ribose 1-diphosphate + Guanine → H+ + Diphosphate + GMP  (cytosol)
   Genes: Carnobacterium_maltaromaticum_S44_bc39__testmultiplegenomes.RAST.CDS.590 or Carnobacterium_maltaromaticum_S44_bc39__testmultiplegenomes.RAST.CDS.589 or Carnobacterium_maltaromaticum_S44_bc39__testmultiplegenomes.RAST.CDS.76

19. ATP GMP phosphotransferase, EC 2.7.4.8
   ATP + H+ + GMP ⇌ ADP + GDP  (cytosol)
   Genes: Carnobacterium_maltaromaticum_S44_bc39__testmultiplegenomes.RAST.CDS.1718

20. Guanosine 5 monophosphate phosphohydrolase, EC 3.1.3.5
   H2O + GMP → Phosphate + Guanosine  (cytosol)
   Genes: Carnobacterium_maltaromaticum_S44_bc39__testmultiplegenomes.RAST.CDS.230 or Carnobacterium_maltaromaticum_S44_bc39__testmultiplegenomes.RAST.CDS.4131 or Carnobacterium_maltaromaticum_S44_bc39__testmultiplegenomes.RAST.CDS.231 or Carnobacterium_maltaromaticum_S44_bc39__testmultiplegenomes.RAST.CDS.4132

21. Guanosine ribohydrolase, EC 3.2.2.1, 3.2.2.8
   H2O + Guanosine ⇌ D-Ribose + Guanine  (cytosol)
   Genes: Carnobacterium_maltaromaticum_S44_bc39__testmultiplegenomes.RAST.CDS.1528

22. Xanthosine ribohydrolase, EC 3.2.2.1, 3.2.2.8
   H2O + Xanthosine ⇌ D-Ribose + Xanthine  (cytosol)
   Genes: Carnobacterium_maltaromaticum_S44_bc39__testmultiplegenomes.RAST.CDS.1528

23. XMP pyrophosphate phosphoribosyltransferase, EC 2.4.2.22, 2.4.2.8
   5-Phospho-alpha-D-ribose 1-diphosphate + Xanthine → H+ + Diphosphate + Xanthosine 5'-phosphate  (cytosol)
   Genes: Carnobacterium_maltaromaticum_S44_bc39__testmultiplegenomes.RAST.CDS.1029

24. IMP NAD plus oxidoreductase, EC 1.1.1.205
   H2O + NAD+ + IMP ⇌ H+ + NADH + Xanthosine 5'-phosphate  (cytosol)
   Genes: Carnobacterium_maltaromaticum_S44_bc39__testmultiplegenomes.RAST.CDS.244

25. Xanthosine 5 phosphate L glutamine amido ligase AMP forming, EC 6.3.5.2
   ATP + H2O + L-Glutamine + Xanthosine 5'-phosphate → 3 H+ + Diphosphate + AMP + L-Glutamate + GMP  (cytosol)
   Genes: Carnobacterium_maltaromaticum_S44_bc39__testmultiplegenomes.RAST.CDS.3344 or Carnobacterium_maltaromaticum_S44_bc39__testmultiplegenomes.RAST.CDS.3344

26. Xanthosine 5 phosphate phosphohydrolase, EC 3.1.3.5
   H2O + Xanthosine 5'-phosphate → Phosphate + Xanthosine  (cytosol)
   Genes: Carnobacterium_maltaromaticum_S44_bc39__testmultiplegenomes.RAST.CDS.4131 or Carnobacterium_maltaromaticum_S44_bc39__testmultiplegenomes.RAST.CDS.230 or Carnobacterium_maltaromaticum_S44_bc39__testmultiplegenomes.RAST.CDS.4132 or Carnobacterium_maltaromaticum_S44_bc39__testmultiplegenomes.RAST.CDS.231

27. Xanthosine orthophosphate ribosyltransferase, EC 2.4.2.-, 2.4.2.1
   Phosphate + Xanthosine ⇌ Alpha-D-Ribose 1-phosphate + Xanthine  (cytosol)
   Genes: Carnobacterium_maltaromaticum_S44_bc39__testmultiplegenomes.RAST.CDS.1796 or Carnobacterium_maltaromaticum_S44_bc39__testmultiplegenomes.RAST.CDS.3215 or Carnobacterium_maltaromaticum_S44_bc39__testmultiplegenomes.RAST.CDS.1880

28. IMP 1 2 hydrolase decyclizing, EC 2.1.2.3, 3.5.4.10
   H2O + IMP ⇌ 5-Formamido-1-(5-phospho-D-ribosyl)imidazole-4-carboxamide  (cytosol)
   Genes: Carnobacterium_maltaromaticum_S44_bc39__testmultiplegenomes.RAST.CDS.2944 or Carnobacterium_maltaromaticum_S44_bc39__testmultiplegenomes.RAST.CDS.2945

29. 10 Formyltetrahydrofolate 5 phosphoribosyl 5 amino 4 imidazolecarboxamide formyltransferase, EC 2.1.2.3
   10-Formyltetrahydrofolate + 5-Amino-1-(5-Phospho-D-ribosyl)imidazole-4-carboxamide ⇌ 5,6,7,8-Tetrahydrofolate + 5-Formamido-1-(5-phospho-D-ribosyl)imidazole-4-carboxamide  (cytosol)
   Genes: Carnobacterium_maltaromaticum_S44_bc39__testmultiplegenomes.RAST.CDS.2944 or Carnobacterium_maltaromaticum_S44_bc39__testmultiplegenomes.RAST.CDS.2945

30. 10 Formyltetrahydrofolate 5 phosphoribosylglycinamide formyltransferase, EC 2.1.2.2
   10-Formyltetrahydrofolate + N1-(5-Phospho-D-ribosyl)glycinamide ⇌ H+ + 5,6,7,8-Tetrahydrofolate + N2-Formyl-N1-(5-phospho-D-ribosyl)glycinamide  (cytosol)
   Genes: Carnobacterium_maltaromaticum_S44_bc39__testmultiplegenomes.RAST.CDS.2946

31. 5 Phosphoribosylformylglycinamide L glutamine amido ligase ADP forming, EC 6.3.5.3
   ATP + H2O + L-Glutamine + N2-Formyl-N1-(5-phospho-D-ribosyl)glycinamide → ADP + Phosphate + H+ + L-Glutamate + 2-(Formamido)-N1-(5-phospho-D-ribosyl)acetamidine  (cytosol)
   Genes: Carnobacterium_maltaromaticum_S44_bc39__testmultiplegenomes.RAST.CDS.2952 and Carnobacterium_maltaromaticum_S44_bc39__testmultiplegenomes.RAST.CDS.2953 and (Carnobacterium_maltaromaticum_S44_bc39__testmultiplegenomes.RAST.CDS.2951 or Carnobacterium_maltaromaticum_S44_bc39__testmultiplegenomes.RAST.CDS.2950)

32. 2 Formamido N1 5 phosphoribosylacetamidine cyclo ligase ADP forming, EC 6.3.3.1
   ATP + 2-(Formamido)-N1-(5-phospho-D-ribosyl)acetamidine → ADP + Phosphate + H+ + 5-amino-1-(5-phospho-D-ribosyl)imidazole  (cytosol)
   Genes: Carnobacterium_maltaromaticum_S44_bc39__testmultiplegenomes.RAST.CDS.2947

33. 5 amino 1 5 phospho D ribosylimidazole carbon dioxide ligase ADP forming, EC 6.3.4.18
   ATP + Bicarbonate + 5-amino-1-(5-phospho-D-ribosyl)imidazole → ADP + Phosphate + H+ + 5-phosphoribosyl-5-carboxyaminoimidazole  (cytosol)
   Genes: Carnobacterium_maltaromaticum_S44_bc39__testmultiplegenomes.RAST.CDS.1036 or Carnobacterium_maltaromaticum_S44_bc39__testmultiplegenomes.RAST.CDS.1035

34. 5 carboxyamino 1 5 phospho D ribosylimidazole carboxymutase, EC 5.4.99.18
   5-phosphoribosyl-5-carboxyaminoimidazole ⇌ 5-amino-1-(5-phospho-D-ribosyl)imidazole-4-carboxylate  (cytosol)
   Genes: Carnobacterium_maltaromaticum_S44_bc39__testmultiplegenomes.RAST.CDS.1034

35. 1 5 Phosphoribosyl 5 amino 4 carboxyimidazole L aspartate ligase ADP forming, EC 6.3.2.6
   ATP + L-Aspartate + 5-amino-1-(5-phospho-D-ribosyl)imidazole-4-carboxylate → ADP + Phosphate + H+ + (S)-2-[5-Amino-1-(5-phospho-D-ribosyl)imidazole-4-carboxamido]succinate  (cytosol)
   Genes: Carnobacterium_maltaromaticum_S44_bc39__testmultiplegenomes.RAST.CDS.2954

36. 1 5 Phosphoribosyl 5 amino 4 N succinocarboxamide imidazole AMP lyase, EC 4.3.2.2
   (S)-2-[5-Amino-1-(5-phospho-D-ribosyl)imidazole-4-carboxamido]succinate ⇌ H+ + Fumarate + 5-Amino-1-(5-Phospho-D-ribosyl)imidazole-4-carboxamide  (cytosol)
   Genes: Carnobacterium_maltaromaticum_S44_bc39__testmultiplegenomes.RAST.CDS.1037 or Carnobacterium_maltaromaticum_S44_bc39__testmultiplegenomes.RAST.CDS.1038

37. 1 5 Phosphoribosyl 5 amino 4 imidazolecarboxamide pyrophosphate phosphoribosyltransferase, EC 2.4.2.7
   H+ + Diphosphate + 5-Amino-1-(5-Phospho-D-ribosyl)imidazole-4-carboxamide ⇌ 5-Phospho-alpha-D-ribose 1-diphosphate + 5a4icamide  (cytosol)
   Genes: Carnobacterium_maltaromaticum_S44_bc39__testmultiplegenomes.RAST.CDS.2283

38. 5 phosphoribosylamine diphosphate phospho alpha D ribosyltransferase glutamate amidating, EC 2.4.2.14
   H2O + 5-Phospho-alpha-D-ribose 1-diphosphate + L-Glutamine → H+ + Diphosphate + L-Glutamate + 5-Phospho-beta-D-ribosylamine  (cytosol)
   Genes: Carnobacterium_maltaromaticum_S44_bc39__testmultiplegenomes.RAST.CDS.2948 or Carnobacterium_maltaromaticum_S44_bc39__testmultiplegenomes.RAST.CDS.2949

39. 5 Phospho D ribosylamine glycine ligase ADP forming, EC 6.3.4.13
   ATP + Glycine + 5-Phospho-beta-D-ribosylamine → ADP + Phosphate + H+ + N1-(5-Phospho-D-ribosyl)glycinamide  (cytosol)
   Genes: Carnobacterium_maltaromaticum_S44_bc39__testmultiplegenomes.RAST.CDS.2943

40. N6 1 2 dicarboxyethylAMP AMP lyase fumarate forming, EC 4.3.2.2
   N6-(1,2-Dicarboxyethyl)-AMP ⇌ AMP + Fumarate  (cytosol)
   Genes: (Carnobacterium_maltaromaticum_S44_bc39__testmultiplegenomes.RAST.CDS.1038 or Carnobacterium_maltaromaticum_S44_bc39__testmultiplegenomes.RAST.CDS.1037) or (Carnobacterium_maltaromaticum_S44_bc39__testmultiplegenomes.RAST.CDS.1037 or Carnobacterium_maltaromaticum_S44_bc39__testmultiplegenomes.RAST.CDS.1038)

41. IMP L aspartate ligase GDP forming, EC 6.3.4.4
   GTP + L-Aspartate + IMP → Phosphate + 2 H+ + GDP + N6-(1,2-Dicarboxyethyl)-AMP  (cytosol)
   Genes: Carnobacterium_maltaromaticum_S44_bc39__testmultiplegenomes.RAST.CDS.34 or Carnobacterium_maltaromaticum_S44_bc39__testmultiplegenomes.RAST.CDS.32 or Carnobacterium_maltaromaticum_S44_bc39__testmultiplegenomes.RAST.CDS.33

42. Adenosine aminohydrolase, EC 3.5.4.4
   H2O + H+ + Adenosine → Ammonium + Inosine  (cytosol)
   Genes: Carnobacterium_maltaromaticum_S44_bc39__testmultiplegenomes.RAST.CDS.399 or Carnobacterium_maltaromaticum_S44_bc39__testmultiplegenomes.RAST.CDS.398

43. ATP GDP phosphotransferase, EC 2.7.4.6
   ATP + GDP → ADP + GTP  (cytosol)
   Genes: unknown gene

44. GTP phosphohydrolase, EC 3.6.1.15, 3.6.1.5, 3.6.5.1
   H2O + GTP → Phosphate + H+ + GDP  (cytosol)
   Genes: Carnobacterium_maltaromaticum_S44_bc39__testmultiplegenomes.RAST.CDS.1728

45. guanosine 3 5 bisdiphosphate 3 diphosphohydrolase, EC 3.1.7.2
   H2O + Guanosine 3',5'-bis(diphosphate) → Diphosphate + GDP  (cytosol)
   Genes: Carnobacterium_maltaromaticum_S44_bc39__testmultiplegenomes.RAST.CDS.2108 or Carnobacterium_maltaromaticum_S44_bc39__testmultiplegenomes.RAST.CDS.2107

46. GTP diphosphohydrolase diphosphate forming, EC 3.6.1.19, 3.6.1.8
   H2O + GTP → 2 H+ + Diphosphate + GMP  (cytosol)
   Genes: Carnobacterium_maltaromaticum_S44_bc39__testmultiplegenomes.RAST.CDS.584

47. ATP GTP 3 diphosphotransferase, EC 2.7.6.5
   ATP + GTP → 2 H+ + AMP + Guanosine 3'-diphosphate 5'-triphosphate  (cytosol)
   Genes: (Carnobacterium_maltaromaticum_S44_bc39__testmultiplegenomes.RAST.CDS.2108 or Carnobacterium_maltaromaticum_S44_bc39__testmultiplegenomes.RAST.CDS.2107) or (Carnobacterium_maltaromaticum_S44_bc39__testmultiplegenomes.RAST.CDS.2740 or Carnobacterium_maltaromaticum_S44_bc39__testmultiplegenomes.RAST.CDS.2739)

48. GTP pyruvate 2 O phosphotransferase, EC 2.7.1.40
   Pyruvate + GTP → H+ + Phosphoenolpyruvate + GDP  (cytosol)
   Genes: Carnobacterium_maltaromaticum_S44_bc39__testmultiplegenomes.RAST.CDS.1787 or Carnobacterium_maltaromaticum_S44_bc39__testmultiplegenomes.RAST.CDS.1788

49. dATP pyruvate 2 O phosphotransferase, EC 2.7.1.40
   Pyruvate + DATP ⇌ H+ + Phosphoenolpyruvate + DADP  (cytosol)
   Genes: Carnobacterium_maltaromaticum_S44_bc39__testmultiplegenomes.RAST.CDS.1787 or Carnobacterium_maltaromaticum_S44_bc39__testmultiplegenomes.RAST.CDS.1788

50. ATP dAMP phosphotransferase, EC 2.7.4.11, 2.7.4.3
   ATP + H+ + DAMP ⇌ ADP + DADP  (cytosol)
   Genes: Carnobacterium_maltaromaticum_S44_bc39__testmultiplegenomes.RAST.CDS.3981

51. dGTP pyruvate 2 O phosphotransferase, EC 2.7.1.40
   Pyruvate + DGTP ⇌ H+ + Phosphoenolpyruvate + DGDP  (cytosol)
   Genes: Carnobacterium_maltaromaticum_S44_bc39__testmultiplegenomes.RAST.CDS.1787 or Carnobacterium_maltaromaticum_S44_bc39__testmultiplegenomes.RAST.CDS.1788

52. ATP dGMP phosphotransferase, EC 2.7.4.12, 2.7.4.8
   ATP + H+ + DGMP ⇌ ADP + DGDP  (cytosol)
   Genes: Carnobacterium_maltaromaticum_S44_bc39__testmultiplegenomes.RAST.CDS.1718

53. Inosine 5 triphosphate pyrophosphohydrolase, EC 3.6.1.-, 3.6.1.19, 3.6.1.8
   H2O + ITP → 2 H+ + Diphosphate + IMP  (cytosol)
   Genes: Carnobacterium_maltaromaticum_S44_bc39__testmultiplegenomes.RAST.CDS.2562

54. ADP ribose ribophosphohydrolase, EC 3.6.1.-, 3.6.1.13, 3.6.1.21
   H2O + ADPribose → 2 H+ + AMP + Alpha-D-Ribose 5-phosphate  (cytosol)
   Genes: Carnobacterium_maltaromaticum_S44_bc39__testmultiplegenomes.RAST.CDS.1442

55. XTP pyrophosphohydrolase, EC 3.6.1.-, 3.6.1.19, 3.6.1.66
   H2O + XTP → 2 H+ + Diphosphate + Xanthosine 5'-phosphate  (cytosol)
   Genes: Carnobacterium_maltaromaticum_S44_bc39__testmultiplegenomes.RAST.CDS.2562

56. 2 Deoxyinosine 5 triphosphate pyrophosphohydrolase, EC 3.6.1.-, 3.6.1.19
   H2O + DITP(4-) → 2 H+ + Diphosphate + DIMP C10H12N4O7P  (cytosol)
   Genes: Carnobacterium_maltaromaticum_S44_bc39__testmultiplegenomes.RAST.CDS.2562

57. 2 3 Cyclic AMP 3 nucleotidohydrolase, EC 3.1.4.16
   H2O + 2',3'-Cyclic AMP → H+ + 3 AMP  (cytosol)
   Genes: Carnobacterium_maltaromaticum_S44_bc39__testmultiplegenomes.RAST.CDS.647 or Carnobacterium_maltaromaticum_S44_bc39__testmultiplegenomes.RAST.CDS.2634

58. 2 3 Cyclic GMP 3 nucleotidohydrolase, EC 3.1.4.16
   H2O + 2',3'-Cyclic GMP → H+ + Guanosine 3 phosphate  (cytosol)
   Genes: Carnobacterium_maltaromaticum_S44_bc39__testmultiplegenomes.RAST.CDS.647 or Carnobacterium_maltaromaticum_S44_bc39__testmultiplegenomes.RAST.CDS.2634

59. R06605
   5hxudidzcba → CO2 + alltn_R  (cytosol)
   Genes: unknown gene

60. 2 Deoxyadenosine 5 diphosphate oxidized thioredoxin 2 oxidoreductase, EC 1.17.4.1
   ADP + Reduced thioredoxin → H2O + DADP + Oxidized thioredoxin  (cytosol)
   Genes: Carnobacterium_maltaromaticum_S44_bc39__testmultiplegenomes.RAST.CDS.3923 and Carnobacterium_maltaromaticum_S44_bc39__testmultiplegenomes.RAST.CDS.3922 and Carnobacterium_maltaromaticum_S44_bc39__testmultiplegenomes.RAST.CDS.3924

61. 2 Deoxyadenosine 5 triphosphate oxydized thioredoxin 2 oxidoreductase, EC 1.17.4.2
   ATP + Reduced thioredoxin → H2O + DATP + Oxidized thioredoxin  (cytosol)
   Genes: Carnobacterium_maltaromaticum_S44_bc39__testmultiplegenomes.RAST.CDS.1374

62. 2 Deoxyguanosine 5 diphosphate oxidized thioredoxin 2 oxidoreductase, EC 1.17.4.1
   GDP + Reduced thioredoxin → H2O + DGDP + Oxidized thioredoxin  (cytosol)
   Genes: (Carnobacterium_maltaromaticum_S44_bc39__testmultiplegenomes.RAST.CDS.3924 and Carnobacterium_maltaromaticum_S44_bc39__testmultiplegenomes.RAST.CDS.3922 and Carnobacterium_maltaromaticum_S44_bc39__testmultiplegenomes.RAST.CDS.3923) or (Carnobacterium_maltaromaticum_S44_bc39__testmultiplegenomes.RAST.CDS.2582 or Carnobacterium_maltaromaticum_S44_bc39__testmultiplegenomes.RAST.CDS.2752)

63. 2 Deoxyguanosine 5 triphosphate oxydized thioredoxin 2 oxidoreductase, EC 1.17.4.2
   GTP + Reduced thioredoxin → H2O + DGTP + Oxidized thioredoxin  (cytosol)
   Genes: Carnobacterium_maltaromaticum_S44_bc39__testmultiplegenomes.RAST.CDS.1374

64. 2 Deoxyguanosine 5 triphosphate diphosphohydrolase, EC 3.6.1.-, 3.6.1.19
   H2O + DGTP → 2 H+ + Diphosphate + DGMP  (cytosol)
   Genes: Carnobacterium_maltaromaticum_S44_bc39__testmultiplegenomes.RAST.CDS.584

65. 2 Deoxyguanosine 5 monophosphate phosphohydrolase, EC 3.1.3.5
   H2O + DGMP → Phosphate + Deoxyguanosine  (cytosol)
   Genes: (Carnobacterium_maltaromaticum_S44_bc39__testmultiplegenomes.RAST.CDS.230 or Carnobacterium_maltaromaticum_S44_bc39__testmultiplegenomes.RAST.CDS.4131 or Carnobacterium_maltaromaticum_S44_bc39__testmultiplegenomes.RAST.CDS.231 or Carnobacterium_maltaromaticum_S44_bc39__testmultiplegenomes.RAST.CDS.4132) or (Carnobacterium_maltaromaticum_S44_bc39__testmultiplegenomes.RAST.CDS.3077 or Carnobacterium_maltaromaticum_S44_bc39__testmultiplegenomes.RAST.CDS.3078)

66. dGTP triphosphohydrolase, EC 3.1.5.1
   H2O + DGTP ⇌ Inorganic triphosphate + Deoxyguanosine  (cytosol)
   Genes: Carnobacterium_maltaromaticum_S44_bc39__testmultiplegenomes.RAST.CDS.1272 or Carnobacterium_maltaromaticum_S44_bc39__testmultiplegenomes.RAST.CDS.3274

67. ATP deoxyguanosine 5 phosphotransferase, EC 2.7.1.113
   ATP + Deoxyguanosine → ADP + H+ + DGMP  (cytosol)
   Genes: Carnobacterium_maltaromaticum_S44_bc39__testmultiplegenomes.RAST.CDS.2870 and Carnobacterium_maltaromaticum_S44_bc39__testmultiplegenomes.RAST.CDS.2870

68. S plus Allantoin amidohydrolase, EC 3.5.2.5
   H2O + (S)-(+)-allantoin → H+ + Allantoate  (cytosol)
   Genes: Carnobacterium_maltaromaticum_S44_bc39__testmultiplegenomes.RAST.CDS.239 or Carnobacterium_maltaromaticum_S44_bc39__testmultiplegenomes.RAST.CDS.238

69. allantoate amidinohydrolase decarboxylating, EC 3.5.3.9
   H2O + 2 H+ + Allantoate → CO2 + Ammonium + urdgly  (cytosol)
   Genes: Carnobacterium_maltaromaticum_S44_bc39__testmultiplegenomes.RAST.CDS.2026

70. Ureidoglycine aminohydrolase, EC 3.5.3.-, 3.5.3.26
   H2O + urdgly ⇌ Ammonium + (-)-Ureidoglycolate  (cytosol)
   Genes: Carnobacterium_maltaromaticum_S44_bc39__testmultiplegenomes.RAST.CDS.2026

71. S Ureidoglycolate NAD plus oxidoreductase, EC 1.1.1.154, 1.1.1.350
   NAD+ + (-)-Ureidoglycolate ⇌ H+ + NADH + Oxalureate  (cytosol)
   Genes: Carnobacterium_maltaromaticum_S44_bc39__testmultiplegenomes.RAST.CDS.2021 or Carnobacterium_maltaromaticum_S44_bc39__testmultiplegenomes.RAST.CDS.2022

72. S Ureidoglycolate NADP plus oxidoreductase, EC 1.1.1.154
   NADP+ + (-)-Ureidoglycolate ⇌ H+ + NADPH + Oxalureate  (cytosol)
   Genes: Carnobacterium_maltaromaticum_S44_bc39__testmultiplegenomes.RAST.CDS.2021 or Carnobacterium_maltaromaticum_S44_bc39__testmultiplegenomes.RAST.CDS.2022

73. 2 Deoxyadenosine 5 monophosphate phosphohydrolase, EC 3.1.3.5
   H2O + DAMP → Phosphate + Deoxyadenosine  (cytosol)
   Genes: Carnobacterium_maltaromaticum_S44_bc39__testmultiplegenomes.RAST.CDS.4132 or Carnobacterium_maltaromaticum_S44_bc39__testmultiplegenomes.RAST.CDS.231 or Carnobacterium_maltaromaticum_S44_bc39__testmultiplegenomes.RAST.CDS.4131 or Carnobacterium_maltaromaticum_S44_bc39__testmultiplegenomes.RAST.CDS.230

74. ATP deoxyadenosine 5 phosphotransferase, EC 2.7.1.76
   ATP + Deoxyadenosine → ADP + H+ + DAMP  (cytosol)
   Genes: Carnobacterium_maltaromaticum_S44_bc39__testmultiplegenomes.RAST.CDS.2870 and Carnobacterium_maltaromaticum_S44_bc39__testmultiplegenomes.RAST.CDS.2870

75. Deoxyadenosine aminohydrolase, EC 3.5.4.4
   H2O + H+ + Deoxyadenosine → Ammonium + Deoxyinosine  (cytosol)
   Genes: Carnobacterium_maltaromaticum_S44_bc39__testmultiplegenomes.RAST.CDS.398 or Carnobacterium_maltaromaticum_S44_bc39__testmultiplegenomes.RAST.CDS.399

Genes: Carnobacterium_maltaromaticum_S44_bc39__testmultiplegenomes.RAST.CDS.584, Carnobacterium_maltaromaticum_S44_bc39__testmultiplegenomes.RAST.CDS.2741, Carnobacterium_maltaromaticum_S44_bc39__testmultiplegenomes.RAST.CDS.3981, Carnobacterium_maltaromaticum_S44_bc39__testmultiplegenomes.RAST.CDS.2015, Carnobacterium_maltaromaticum_S44_bc39__testmultiplegenomes.RAST.CDS.2014, Carnobacterium_maltaromaticum_S44_bc39__testmultiplegenomes.RAST.CDS.339, Carnobacterium_maltaromaticum_S44_bc39__testmultiplegenomes.RAST.CDS.4131, Carnobacterium_maltaromaticum_S44_bc39__testmultiplegenomes.RAST.CDS.230, Carnobacterium_maltaromaticum_S44_bc39__testmultiplegenomes.RAST.CDS.4132, Carnobacterium_maltaromaticum_S44_bc39__testmultiplegenomes.RAST.CDS.231, Carnobacterium_maltaromaticum_S44_bc39__testmultiplegenomes.RAST.CDS.2283, Carnobacterium_maltaromaticum_S44_bc39__testmultiplegenomes.RAST.CDS.1718, Carnobacterium_maltaromaticum_S44_bc39__testmultiplegenomes.RAST.CDS.1728, Carnobacterium_maltaromaticum_S44_bc39__testmultiplegenomes.RAST.CDS.2108, Carnobacterium_maltaromaticum_S44_bc39__testmultiplegenomes.RAST.CDS.2107, Carnobacterium_maltaromaticum_S44_bc39__testmultiplegenomes.RAST.CDS.2740, Carnobacterium_maltaromaticum_S44_bc39__testmultiplegenomes.RAST.CDS.2739, Carnobacterium_maltaromaticum_S44_bc39__testmultiplegenomes.RAST.CDS.1787, Carnobacterium_maltaromaticum_S44_bc39__testmultiplegenomes.RAST.CDS.1788, Carnobacterium_maltaromaticum_S44_bc39__testmultiplegenomes.RAST.CDS.2562, Carnobacterium_maltaromaticum_S44_bc39__testmultiplegenomes.RAST.CDS.1442, Carnobacterium_maltaromaticum_S44_bc39__testmultiplegenomes.RAST.CDS.2948, Carnobacterium_maltaromaticum_S44_bc39__testmultiplegenomes.RAST.CDS.2949, Carnobacterium_maltaromaticum_S44_bc39__testmultiplegenomes.RAST.CDS.1038, Carnobacterium_maltaromaticum_S44_bc39__testmultiplegenomes.RAST.CDS.1037, Carnobacterium_maltaromaticum_S44_bc39__testmultiplegenomes.RAST.CDS.2944, Carnobacterium_maltaromaticum_S44_bc39__testmultiplegenomes.RAST.CDS.2945, Carnobacterium_maltaromaticum_S44_bc39__testmultiplegenomes.RAST.CDS.244, Carnobacterium_maltaromaticum_S44_bc39__testmultiplegenomes.RAST.CDS.589, Carnobacterium_maltaromaticum_S44_bc39__testmultiplegenomes.RAST.CDS.76, Carnobacterium_maltaromaticum_S44_bc39__testmultiplegenomes.RAST.CDS.590, Carnobacterium_maltaromaticum_S44_bc39__testmultiplegenomes.RAST.CDS.34, Carnobacterium_maltaromaticum_S44_bc39__testmultiplegenomes.RAST.CDS.32, Carnobacterium_maltaromaticum_S44_bc39__testmultiplegenomes.RAST.CDS.33, Carnobacterium_maltaromaticum_S44_bc39__testmultiplegenomes.RAST.CDS.3344, Carnobacterium_maltaromaticum_S44_bc39__testmultiplegenomes.RAST.CDS.4088, Carnobacterium_maltaromaticum_S44_bc39__testmultiplegenomes.RAST.CDS.1528, Carnobacterium_maltaromaticum_S44_bc39__testmultiplegenomes.RAST.CDS.399, Carnobacterium_maltaromaticum_S44_bc39__testmultiplegenomes.RAST.CDS.398, Carnobacterium_maltaromaticum_S44_bc39__testmultiplegenomes.RAST.CDS.3215, Carnobacterium_maltaromaticum_S44_bc39__testmultiplegenomes.RAST.CDS.1796, Carnobacterium_maltaromaticum_S44_bc39__testmultiplegenomes.RAST.CDS.1880, Carnobacterium_maltaromaticum_S44_bc39__testmultiplegenomes.RAST.CDS.1272, Carnobacterium_maltaromaticum_S44_bc39__testmultiplegenomes.RAST.CDS.3274, Carnobacterium_maltaromaticum_S44_bc39__testmultiplegenomes.RAST.CDS.2870, Carnobacterium_maltaromaticum_S44_bc39__testmultiplegenomes.RAST.CDS.3077, Carnobacterium_maltaromaticum_S44_bc39__testmultiplegenomes.RAST.CDS.3078, Carnobacterium_maltaromaticum_S44_bc39__testmultiplegenomes.RAST.CDS.1029, Carnobacterium_maltaromaticum_S44_bc39__testmultiplegenomes.RAST.CDS.2026, Carnobacterium_maltaromaticum_S44_bc39__testmultiplegenomes.RAST.CDS.2021, Carnobacterium_maltaromaticum_S44_bc39__testmultiplegenomes.RAST.CDS.2022, Carnobacterium_maltaromaticum_S44_bc39__testmultiplegenomes.RAST.CDS.647, Carnobacterium_maltaromaticum_S44_bc39__testmultiplegenomes.RAST.CDS.2634, Carnobacterium_maltaromaticum_S44_bc39__testmultiplegenomes.RAST.CDS.2943, Carnobacterium_maltaromaticum_S44_bc39__testmultiplegenomes.RAST.CDS.2947, Carnobacterium_maltaromaticum_S44_bc39__testmultiplegenomes.RAST.CDS.2946, Carnobacterium_maltaromaticum_S44_bc39__testmultiplegenomes.RAST.CDS.2952, Carnobacterium_maltaromaticum_S44_bc39__testmultiplegenomes.RAST.CDS.2953, Carnobacterium_maltaromaticum_S44_bc39__testmultiplegenomes.RAST.CDS.2951, Carnobacterium_maltaromaticum_S44_bc39__testmultiplegenomes.RAST.CDS.2950, Carnobacterium_maltaromaticum_S44_bc39__testmultiplegenomes.RAST.CDS.2954, Carnobacterium_maltaromaticum_S44_bc39__testmultiplegenomes.RAST.CDS.1036, Carnobacterium_maltaromaticum_S44_bc39__testmultiplegenomes.RAST.CDS.1035, Carnobacterium_maltaromaticum_S44_bc39__testmultiplegenomes.RAST.CDS.1034, Carnobacterium_maltaromaticum_S44_bc39__testmultiplegenomes.RAST.CDS.3923, Carnobacterium_maltaromaticum_S44_bc39__testmultiplegenomes.RAST.CDS.3922, Carnobacterium_maltaromaticum_S44_bc39__testmultiplegenomes.RAST.CDS.3924, Carnobacterium_maltaromaticum_S44_bc39__testmultiplegenomes.RAST.CDS.1374, Carnobacterium_maltaromaticum_S44_bc39__testmultiplegenomes.RAST.CDS.2582, Carnobacterium_maltaromaticum_S44_bc39__testmultiplegenomes.RAST.CDS.2752, Carnobacterium_maltaromaticum_S44_bc39__testmultiplegenomes.RAST.CDS.239, Carnobacterium_maltaromaticum_S44_bc39__testmultiplegenomes.RAST.CDS.238